Context-specific HBEC model from Recon3D via FASTCORE (MSBIDynamics/HMPV-Host-VBOF): Transport, endoplasmic reticular
Organism: Homo sapiens
141 reactions and 15 genes.

reaction | equation | compartment | EC | gene rule | PMID
5ADTSTSTERONEGLCtr: Glucuronidated Compound Transport | 5Alpha-Dihydrotestosterone Glucuronide [cytoplasm] ⇌ 5Alpha-Dihydrotestosterone Glucuronide [endoplasmic_reticulum] | several | - | - | -
5ADTSTSTERONEtr: 5 Alpha Dihydrotesterone Intracellular Transport | 17Beta-Hydroxy-5Alpha-Androstan-3-One [endoplasmic_reticulum] ⇌ 17Beta-Hydroxy-5Alpha-Androstan-3-One [cytoplasm] | several | - | - | -
7DHCHSTEROLtr: Cholesterol Precursor Intracellular Transport | Cholesta-5,7-Dien-3Beta-Ol [endoplasmic_reticulum] ⇌ Cholesta-5,7-Dien-3Beta-Ol [cytoplasm] | several | - | - | -
ACCOAtr: Acetyl Coenzyme A Transport | Acetyl Coenzyme A [cytoplasm] ⇌ Acetyl Coenzyme A [endoplasmic_reticulum] | several | - | SLC33A1 | -
AHANDROSTANGLCtr: Glucuronidated Compound Transport | 3Alpha-Hydroxy-5Beta-Androstan-17-One 3-Glucosiduronic Acid [cytoplasm] ⇌ 3Alpha-Hydroxy-5Beta-Androstan-17-One 3-Glucosiduronic Acid [endoplasmic_reticulum] | several | - | - | -
ANDRSTRNGLCtr: Glucuronidated Compound Transport, Endoplasmatic Reticulum | Androsterone 3-Glucosiduronic Acid [cytoplasm] ⇌ Androsterone 3-Glucosiduronic Acid [endoplasmic_reticulum] | several | - | - | -
ANDRSTRNtr: Androsterone Intracellular Transport | Androsterone [endoplasmic_reticulum] ⇌ Androsterone [cytoplasm] | several | - | - | -
Asn_X_Ser_Thrtr: Asn-X-Ser/Thr Transport (from Er to Lysosome) | Protein Asparagine [endoplasmic_reticulum] ⇌ Protein Asparagine [lysosome] | several | - | - | 10823827, 12845534
ATP1ter: ADP/ATP Transporter, Endoplasmic Reticulum | ATP [cytoplasm] + ADP [endoplasmic_reticulum] ⇌ ADP [cytoplasm] + ATP [endoplasmic_reticulum] | several | - | - | -
BILGLCURtr: Glucuronidated Compound Transport | Mono(Glucosyluronic Acid)Bilirubin [cytoplasm] ⇌ Mono(Glucosyluronic Acid)Bilirubin [endoplasmic_reticulum] | several | - | - | -
BZtr: Benzene Transporter, Endoplasmic Reticulum | Benzoate [cytoplasm] ⇌ Benzoate [endoplasmic_reticulum] | several | - | - | -
CBPter: Carbamoyl Phosphate Transport, Endoplasmic Reticulum | Orthophosphate [cytoplasm] + Diphosphate [cytoplasm] + Carbamoyl Phosphate [cytoplasm] ⇌ Carbamoyl Phosphate [endoplasmic_reticulum] + Orthophosphate [endoplasmic_reticulum] + Diphosphate [endoplasmic_reticulum] | several | - | - | 12192101, 8384451
CERT1rt: Ceramide Transport Protein | N-Acylsphingosine [cytoplasm] ⇌ N-Acylsphingosine [endoplasmic_reticulum] | several | - | CERT1 | 12803919, 14685229, 15596449, 15907394
DAG_HSter: Transport of Diacylglycerol, Endoplasmatic Reticulum | Diglyceride [endoplasmic_reticulum] → Diglyceride [cytoplasm] | several | - | - | -
ESTRIOLGLCtr: Glucuronidated Compound Transport | 16-Glucuronide-Estriol [cytoplasm] ⇌ 16-Glucuronide-Estriol [endoplasmic_reticulum] | several | - | - | -
ESTRIOLtr: Transport of Estriol, Endoplasmatic Reticulum | Estriol [endoplasmic_reticulum] ⇌ Estriol [cytoplasm] | several | - | - | -
ESTRONEtr: Transport of Estrone, Endoplasmatic Reticulum | Estrone [endoplasmic_reticulum] ⇌ Estrone [cytoplasm] | several | - | - | -
FADH2tru: Transport of FADH2, Endoplasmic Reticulum | FADH2 [cytoplasm] → FADH2 [endoplasmic_reticulum] | several | - | - | -
FADtru: Transport of FAD, Endoplasmic Reticulum | FAD [endoplasmic_reticulum] → FAD [cytoplasm] | several | - | - | -
FORtr: Transport of Formate, Endoplasmatic Reticulum | Formate [cytoplasm] ⇌ Formate [endoplasmic_reticulum] | several | - | - | -
GACPAILter: Glucosaminyl-Acylphosphatidylinositol Flippase, Endoplasmatic Reticulum | Glucosaminyl-Acylphosphatidylinositol [cytoplasm] → Glucosaminyl-Acylphosphatidylinositol [endoplasmic_reticulum] | several | - | - | 14517336
GLACter: D-Glucurono-6, 3-Lactone Transport, Endoplasmic Reticulum | D-Glucurono-6,3-Lactone [cytoplasm] ⇌ D-Glucurono-6,3-Lactone [endoplasmic_reticulum] | several | - | - | 3779687
GLCter: Glucose Transport, Endoplasmic Reticulum | D-Glucose [cytoplasm] ⇌ D-Glucose [endoplasmic_reticulum] | several | - | - | 11879177
GLUtr: Intracellular Transport | L-Glutamate [cytoplasm] ⇌ L-Glutamate [endoplasmic_reticulum] | several | - | - | -
GTHRDtr: Glutathione Transport via Diffusion | Reduced Glutathione [cytoplasm] ⇌ Reduced Glutathione [endoplasmic_reticulum] | several | - | - | -
HDCAter: Palmitate Er Export | Hexadecanoate (N-C16:0) [endoplasmic_reticulum] → Hexadecanoate (N-C16:0) [cytoplasm] | several | - | - | -
LEUKTRA4tr: Transport of Leukotriene Intracellular | Leukotriene A4 [cytoplasm] ⇌ Leukotriene A4 [endoplasmic_reticulum] | several | - | - | -
LEUKTRB4tr: Transport of Leukotriene B4, Endoplasmatic Reticulum | Leukotriene B4 [cytoplasm] ⇌ Leukotriene B4 [endoplasmic_reticulum] | several | - | - | -
LEUKTRD4tr: Transport of Leukotriene D4, Endoplasmatic Reticulum | Leukotriene D4 [cytoplasm] ⇌ Leukotriene D4 [endoplasmic_reticulum] | several | - | - | -
MANter: Mannose Efflux from Endoplasmic Reticulum | D-Mannose [endoplasmic_reticulum] → D-Mannose [cytoplasm] | several | - | - | -
O2ter: Transport of Oxygen, Endoplasmic Reticulum | Oxygen [cytoplasm] ⇌ Oxygen [endoplasmic_reticulum] | several | - | - | -
PCHOL_HSter: Phosphatidylcholine Scramblase | Phosphatidylcholine [cytoplasm] ⇌ Phosphatidylcholine [endoplasmic_reticulum] | several | - | - | 10856717
PIter: Phosphate Transport, Endoplasmic Reticulum | Orthophosphate [endoplasmic_reticulum] ⇌ Orthophosphate [cytoplasm] | several | - | SLC37A4 | 11879177
PPItr: Diphosphate Transporter, Endoplasmic Reticulum | Diphosphate [cytoplasm] ⇌ Diphosphate [endoplasmic_reticulum] | several | - | - | -
PRGNLONEtr: Transport of Pregnenolone, Endoplasmatic Reticulum | Pregnenolone [cytoplasm] ⇌ Pregnenolone [endoplasmic_reticulum] | several | - | - | -
PS_HSter: Phosphatidylserine Scramblase | Phosphatidylserine [cytoplasm] ⇌ Phosphatidylserine [endoplasmic_reticulum] | several | - | - | 10856717
RETNGLCtr: Retinoyl Glucuronide Efflux from Er | Retinoyl Glucuronide [endoplasmic_reticulum] → Retinoyl Glucuronide [cytoplasm] | several | - | - | 14704335, 2324641
SPHGNtr: Sphinganine Intracellular Transport | Sphinganine [endoplasmic_reticulum] ⇌ Sphinganine [cytoplasm] | several | - | - | -
SPHINGStr: Sphingosine Intracellular Transport | Sphingosine [cytoplasm] ⇌ Sphingosine [endoplasmic_reticulum] | several | - | - | -
SPHS1Ptr: Sphingosine-1-Phosphate Transport | Sphingosine 1-Phosphate [cytoplasm] ⇌ Sphingosine 1-Phosphate [endoplasmic_reticulum] | several | - | - | 15052333, 15585321
TSTSTERONEGLCtr: Glucuronidated Compound Transport | Testosterone 3-Glucosiduronic Acid [cytoplasm] ⇌ Testosterone 3-Glucosiduronic Acid [endoplasmic_reticulum] | several | - | - | -
XOLTRIOLtr: Lipid, Flip-Flop Intracellular Transport | 5Beta-Cholestane-3Alpha,7Alpha,12Alpha-Triol [cytoplasm] ⇌ 5Beta-Cholestane-3Alpha,7Alpha,12Alpha-Triol [endoplasmic_reticulum] | several | - | - | 12840657
r0826: Transport Reaction | Myo-Inositol [cytoplasm] → Myo-Inositol [endoplasmic_reticulum] | several | - | - | 10785372, 1313850, 1992775, 3085711, 7822436, 8240303
r0841: Free Diffusion | D-Ribulose 5-Phosphate [cytoplasm] ⇌ D-Ribulose 5-Phosphate [endoplasmic_reticulum] | several | - | - | 16756494
r0931: Transport Reaction | Arachidonate [lysosome] → Arachidonate [endoplasmic_reticulum] | several | - | - | 11023036, 12739169, 12856180, 12883891, 1554704, 18021224, 4553030, 793184, 8725559, 8781017
r0968: Postulated Transport Reaction | N-Acetyl-D-Mannosamine [endoplasmic_reticulum] → N-Acetyl-D-Mannosamine [extracellular] | several | - | - | 14739191, 14977409, 14998787, 16109384, 16171773, 16750224
r1010: Postulated Transport Reaction | N-[(R)-Pantothenoyl]-L-Cysteinate [cytoplasm] ⇌ N-[(R)-Pantothenoyl]-L-Cysteinate [mitochondrion] | several | - | - | 14598172, 1735445, 18406340, 1988962, 2351134, 2355017, 6361812, 7892212, 8132483
r1127: Transport Reaction | ApoB100 [cytoplasm] → ApoB100 [endoplasmic_reticulum] | several | - | - | 12006608
r1128: Transport Reaction | ApoE [cytoplasm] → ApoE [endoplasmic_reticulum] | several | - | - | 12006608
r1159: Vesicular Transport | Cytidine-5'-Diphosphatecholine [cytoplasm] ⇌ Cytidine-5'-Diphosphatecholine [endoplasmic_reticulum] | several | - | - | 11306702, 11494055, 64250, 9923963
r1303: Vesicular Transport | Hexadecenoate (N-C16:1) [lysosome] → Hexadecenoate (N-C16:1) [endoplasmic_reticulum] | several | - | - | 11023036, 12739169, 12856180, 12883891, 1554704, 18021224, 4553030, 793184, 8725559, 8781017
r2514: Utilized Transport | L-Carnitine [endoplasmic_reticulum] + Hexadecenoate (N-C16:1) [cytoplasm] ⇌ L-Carnitine [cytoplasm] + Hexadecenoate (N-C16:1) [endoplasmic_reticulum] | several | - | - | 17466261
r0002: Active Transport | L-Carnitine [cytoplasm] ⇌ L-Carnitine [endoplasmic_reticulum] | several | - | - | 10460205, 1296165, 16288981, 17466261, 2199597, 6219439, 6361812, 8353366
r0995: Mitochondrial Carrier (Mc) Tcdb:2.A.29.8.3 | L-Carnitine [cytoplasm] + O-Acetylcarnitine [endoplasmic_reticulum] ⇌ O-Acetylcarnitine [cytoplasm] + L-Carnitine [endoplasmic_reticulum] | several | - | SLC25A20 | 14598172, 1735445, 18406340, 1988962, 2351134, 2355017, 6361812, 7892212, 8132483
r0998: Facilitated Diffusion | L-Carnitine [cytoplasm] + L-Palmitoylcarnitine [endoplasmic_reticulum] ⇌ L-Palmitoylcarnitine [cytoplasm] + L-Carnitine [endoplasmic_reticulum] | several | - | - | 14598172, 1735445, 18406340, 1988962, 2351134, 2355017, 6361812, 7892212, 8132483
HMR_2817: HMR 2817 | L-Carnitine [cytoplasm] + O-Octadecanoyl-R-Carnitine [endoplasmic_reticulum] ⇌ O-Octadecanoyl-R-Carnitine [cytoplasm] + L-Carnitine [endoplasmic_reticulum] | several | - | SLC22A5 | -
HMR_2819: Carnitine O-Acetyltransferase | CoA + O-Octadecanoyl-R-Carnitine ⇌ L-Carnitine + Stearoyl Coenzyme A (N-C18:0 Coenzyme A) | endoplasmic_reticulum | 2.3.1.7 | CRAT | -
HMR_2821: HMR 2821 | L-Carnitine [cytoplasm] + L-Oleoylcarnitine [endoplasmic_reticulum] ⇌ L-Oleoylcarnitine [cytoplasm] + L-Carnitine [endoplasmic_reticulum] | several | - | SLC22A5 | -
HMR_2827: Carnitine O-Acetyltransferase | CoA + L-Oleoylcarnitine ⇌ L-Carnitine + Octadecenoyl Coenzyme A (N-C18:1 Coenzyme A) | endoplasmic_reticulum | 2.3.1.7 | CRAT | 1735445, 1988962, 2355017, 6361812, 7892212
HMR_2839 | L-Carnitine [cytoplasm] + Eicosenoylcarnitine(9) [endoplasmic_reticulum] ⇌ L-Carnitine [endoplasmic_reticulum] + Eicosenoylcarnitine(9) [cytoplasm] | several | - | SLC22A5 | -
HMR_2840: Carnitine O-Acetyltransferase | L-Carnitine + 11Z-Eicosenoyl Coenzyme A ⇌ CoA + Eicosenoylcarnitine(9) | endoplasmic_reticulum | 2.3.1.7 | CRAT | -
HMR_2851: HMR 2851 | L-Carnitine [cytoplasm] + Docosanoylcarnitine [endoplasmic_reticulum] ⇌ L-Carnitine [endoplasmic_reticulum] + Docosanoylcarnitine [cytoplasm] | several | - | SLC22A5 | -
HMR_2852: Carnitine O-Acetyltransferase | CoA + Docosanoylcarnitine ⇌ L-Carnitine + Docosanoyl Coenzyme A | endoplasmic_reticulum | 2.3.1.7 | CRAT | -
HMR_2853 | L-Carnitine [cytoplasm] + Docosenoylcarnitine [endoplasmic_reticulum] ⇌ L-Carnitine [endoplasmic_reticulum] + Docosenoylcarnitine [cytoplasm] | several | - | SLC22A5 | -
HMR_2854: Carnitine O-Acetyltransferase | L-Carnitine + Docosenoyl Coenzyme A ⇌ CoA + Docosenoylcarnitine | endoplasmic_reticulum | 2.3.1.7 | CRAT | -
HMR_2857: HMR 2857 | L-Carnitine [cytoplasm] + Octadecatrienoylcarnitine [endoplasmic_reticulum] ⇌ L-Carnitine [endoplasmic_reticulum] + Octadecatrienoylcarnitine [cytoplasm] | several | - | SLC22A5 | -
HMR_2859: Carnitine O-Acetyltransferase | CoA + Octadecatrienoylcarnitine ⇌ L-Carnitine + Alpha-Linolenoyl Coenzyme A | endoplasmic_reticulum | 2.3.1.7 | CRAT | -
HMR_2861: HMR 2861 | L-Carnitine [endoplasmic_reticulum] + 6Z,9Z,12Z,15Z-Octadecatetraenoylcarnitine [cytoplasm] ⇌ L-Carnitine [cytoplasm] + 6Z,9Z,12Z,15Z-Octadecatetraenoylcarnitine [endoplasmic_reticulum] | several | - | SLC22A5 | -
r1000: Facilitated Diffusion | L-Carnitine [cytoplasm] + Palmitoleoyl-Carnitine [endoplasmic_reticulum] → Palmitoleoyl-Carnitine [cytoplasm] + L-Carnitine [endoplasmic_reticulum] | several | - | - | 14598172, 1735445, 18406340, 1988962, 2351134, 2355017, 6361812, 7892212, 8132483
HMR_2862: Carnitine O-Acetyltransferase | L-Carnitine + Stearidonoyl Coenzyme A ⇌ CoA + 6Z,9Z,12Z,15Z-Octadecatetraenoylcarnitine | endoplasmic_reticulum | 2.3.1.7 | CRAT | -
HMR_2863 | L-Carnitine [endoplasmic_reticulum] + 8Z,11Z,14Z,17Z-Eicosatetraenoylcarnitine [cytoplasm] ⇌ L-Carnitine [cytoplasm] + 8Z,11Z,14Z,17Z-Eicosatetraenoylcarnitine [endoplasmic_reticulum] | several | - | SLC22A5 | -
r1002: Facilitated Diffusion | L-Carnitine [cytoplasm] + Linoleyl Carnitine [endoplasmic_reticulum] → L-Carnitine [endoplasmic_reticulum] + Linoleyl Carnitine [cytoplasm] | several | - | - | 14598172, 1735445, 18406340, 1988962, 2351134, 2355017, 6361812, 7892212, 8132483
HMR_2864: Carnitine O-Acetyltransferase | L-Carnitine + (8Z,11Z,14Z,17Z)-Eicosatetraenoyl Coenzyme A ⇌ CoA + 8Z,11Z,14Z,17Z-Eicosatetraenoylcarnitine | endoplasmic_reticulum | 2.3.1.7 | CRAT | -
HMR_2865: HMR 2865 | L-Carnitine [endoplasmic_reticulum] + 5Z,8Z,11Z,14Z,17Z-Eicosapentaenoylcarnitine [cytoplasm] ⇌ L-Carnitine [cytoplasm] + 5Z,8Z,11Z,14Z,17Z-Eicosapentaenoylcarnitine [endoplasmic_reticulum] | several | - | SLC22A5 | -
r1004: Facilitated Diffusion | L-Carnitine [cytoplasm] + Malonyl-Carnitin [endoplasmic_reticulum] → L-Carnitine [endoplasmic_reticulum] + Malonyl-Carnitin [cytoplasm] | several | - | - | 14598172, 1735445, 18406340, 1988962, 2351134, 2355017, 6361812, 7892212, 8132483
HMR_2866: Carnitine O-Acetyltransferase | L-Carnitine + Eicosa-5,8,11,14,17-All-Cis-Pentaenoyl Coenzyme A ⇌ CoA + 5Z,8Z,11Z,14Z,17Z-Eicosapentaenoylcarnitine | endoplasmic_reticulum | 2.3.1.7 | CRAT | -
HMR_2867 | 7Z,10Z,13Z,16Z,19Z-Docosapentaenoylcarnitine [cytoplasm] + L-Carnitine [endoplasmic_reticulum] ⇌ L-Carnitine [cytoplasm] + 7Z,10Z,13Z,16Z,19Z-Docosapentaenoylcarnitine [endoplasmic_reticulum] | several | - | SLC22A5 | -
HMR_2868: Carnitine O-Acetyltransferase | L-Carnitine + Docosa-7,10,13,16,19-All-Cis-Pentaenoyl Coenzyme A ⇌ CoA + 7Z,10Z,13Z,16Z,19Z-Docosapentaenoylcarnitine | endoplasmic_reticulum | 2.3.1.7 | CRAT | -
r2512: Utilized Transport | L-Carnitine [cytoplasm] + Gamma-Linolenate [endoplasmic_reticulum] → L-Carnitine [endoplasmic_reticulum] + Gamma-Linolenate [cytoplasm] | several | - | - | 17466261
HMR_2875 | L-Carnitine [endoplasmic_reticulum] + 10Z,13Z,16Z,19Z-Docosatetraenoylcarnitine [cytoplasm] ⇌ L-Carnitine [cytoplasm] + 10Z,13Z,16Z,19Z-Docosatetraenoylcarnitine [endoplasmic_reticulum] | several | - | SLC22A5 | -
HMR_2876: Carnitine O-Acetyltransferase | L-Carnitine + 10Z,13Z,16Z,19Z-Docosatetraenoyl Coenzyme A ⇌ CoA + 10Z,13Z,16Z,19Z-Docosatetraenoylcarnitine | endoplasmic_reticulum | 2.3.1.7 | CRAT | -
r2513: Utilized Transport | L-Carnitine [cytoplasm] + Alpha-Linolenate [endoplasmic_reticulum] → L-Carnitine [endoplasmic_reticulum] + Alpha-Linolenate [cytoplasm] | several | - | - | 17466261
HMR_2878 | L-Carnitine [endoplasmic_reticulum] + 12Z,15Z,18Z,21Z-Tetracosatetraenoylcarnitine [cytoplasm] ⇌ L-Carnitine [cytoplasm] + 12Z,15Z,18Z,21Z-Tetracosatetraenoylcarnitine [endoplasmic_reticulum] | several | - | SLC22A5 | -
HMR_2879: Carnitine O-Acetyltransferase | L-Carnitine + 12Z,15Z,18Z,21Z-Tetracosatetraenoyl Coenzyme A ⇌ CoA + 12Z,15Z,18Z,21Z-Tetracosatetraenoylcarnitine | endoplasmic_reticulum | 2.3.1.7 | CRAT | -
r2515: Utilized Transport | L-Carnitine [cytoplasm] + Dihomo-Gamma-Linolenate [endoplasmic_reticulum] → L-Carnitine [endoplasmic_reticulum] + Dihomo-Gamma-Linolenate [cytoplasm] | several | - | - | 17466261
HMR_2884: HMR 2884 | L-Carnitine [cytoplasm] + Gamma-Linolenoylcarnitine [endoplasmic_reticulum] ⇌ L-Carnitine [endoplasmic_reticulum] + Gamma-Linolenoylcarnitine [cytoplasm] | several | - | SLC22A5 | -
HMR_2886: Carnitine O-Acetyltransferase | CoA + Gamma-Linolenoylcarnitine ⇌ L-Carnitine + Gamma-Linolenoyl Coenzyme A | endoplasmic_reticulum | 2.3.1.7 | CRAT | -
HMR_2888: HMR 2888 | L-Carnitine [cytoplasm] + 8Z,11Z,14Z-Eicosatrienoylcarnitine [endoplasmic_reticulum] ⇌ L-Carnitine [endoplasmic_reticulum] + 8Z,11Z,14Z-Eicosatrienoylcarnitine [cytoplasm] | several | - | SLC22A5 | -
HMR_2890: Carnitine O-Acetyltransferase | CoA + 8Z,11Z,14Z-Eicosatrienoylcarnitine ⇌ L-Carnitine + Dihomo-Gamma-Linolenyl Coenzyme A | endoplasmic_reticulum | 2.3.1.7 | CRAT | -
HMR_2900 | L-Carnitine [cytoplasm] + 11Z,14Z-Eicosadienoylcarnitine [endoplasmic_reticulum] ⇌ L-Carnitine [endoplasmic_reticulum] + 11Z,14Z-Eicosadienoylcarnitine [cytoplasm] | several | - | SLC22A5 | -
HMR_2901: Carnitine O-Acetyltransferase | L-Carnitine + (11Z,14Z)-Icosadienoyl Coenzyme A ⇌ CoA + 11Z,14Z-Eicosadienoylcarnitine | endoplasmic_reticulum | 2.3.1.7 | CRAT | -
HMR_2913 | L-Carnitine [endoplasmic_reticulum] + 15Z-Tetracosenoylcarnitine [cytoplasm] ⇌ L-Carnitine [cytoplasm] + 15Z-Tetracosenoylcarnitine [endoplasmic_reticulum] | several | - | SLC22A5 | -
HMR_2914: Carnitine O-Acetyltransferase | L-Carnitine + Cis-15-Tetracosenoyl Coenzyme A ⇌ CoA + 15Z-Tetracosenoylcarnitine | endoplasmic_reticulum | 2.3.1.7 | CRAT | -
r2537: Utilized Transport | Gamma-Linolenoyl Coenzyme A [cytoplasm] ⇌ Gamma-Linolenoyl Coenzyme A [endoplasmic_reticulum] | several | - | - | 10049700, 10574970, 11389679, 11557028, 11564694, 12824232, 12930836, 14574404, 16288981, 911815
r1318: Transport Reaction | Linoleic Coenzyme A [cytoplasm] ⇌ Linoleic Coenzyme A [endoplasmic_reticulum] | several | - | - | 17466261
r2473: Major Facilitator (Mfs) Tcdb:2.A.1.4.5 | Orthophosphate [endoplasmic_reticulum] + D-Glucose 6-Phosphate [cytoplasm] → Orthophosphate [cytoplasm] + D-Glucose 6-Phosphate [endoplasmic_reticulum] | several | - | SLC37A4 | 12811562
r2505: ATP-Binding Cassette (ABC) Tcdb:3.A.1.208.8 | H2O [cytoplasm] + ATP [cytoplasm] + Sulfotaurolithocholate [cytoplasm] → H+ [cytoplasm] + ADP [cytoplasm] + Orthophosphate [cytoplasm] + Sulfotaurolithocholate [extracellular] | several | - | ABCC1 | 17404808
PEHSFABPe: Transport of Lysophosphatidylethanolamine | 2 Phosphatidylethanolamine [cytoplasm] ⇌ 2 Phosphatidylethanolamine [endoplasmic_reticulum] | several | - | FABP1 | 9555061, 9054409, 9082452
FRDPtcr: Transport of Farnesyl Diphosphate into the Endoplasmic Reticulum | Farnesyl Diphosphate [cytoplasm] ⇌ Farnesyl Diphosphate [endoplasmic_reticulum] | several | - | - | -
PROSTGE2t2r: Transport of Prostaglandin E2, Endoplasmatic Reticulum | Prostaglandin E2 [endoplasmic_reticulum] ⇌ Prostaglandin E2 [cytoplasm] | several | - | - | -
CE7081tr: Transport of 15(R)-HEPE, Endoplasmatic Reticulum, Active Transport | H2O [endoplasmic_reticulum] + ATP [endoplasmic_reticulum] + 15R-Hydroxy-5Z,8Z,11Z,13E,17Z-Eicosapentaenoic Acid [endoplasmic_reticulum] → ADP [endoplasmic_reticulum] + H+ [endoplasmic_reticulum] + Orthophosphate [endoplasmic_reticulum] + 15R-Hydroxy-5Z,8Z,11Z,13E,17Z-Eicosapentaenoic Acid [cytoplasm] | several | - | - | 24653705, 9831619, 5555776, 23104810
EGMEtr: Transport of Succinic Semialdehyde, Mitochondrial | Ecgoninium Methyl Ester [endoplasmic_reticulum] ⇌ Ecgoninium Methyl Ester [cytoplasm] | several | - | - | -
ANDRSTANDRtr: Transport of 5Alpha-Androstane-3, 17-Dione, Endoplasmatic Reticulum | H2O [cytoplasm] + ATP [cytoplasm] + 5Alpha-Androstane-3,17-Dione [endoplasmic_reticulum] → H+ [cytoplasm] + ADP [cytoplasm] + Orthophosphate [cytoplasm] + 5Alpha-Androstane-3,17-Dione [cytoplasm] | several | - | - | 15290871
COKEtr: Transport of Cocaine, Endoplasmic Reticulum | Cocaine [cytoplasm] ⇌ Cocaine [endoplasmic_reticulum] | several | - | - | -
NH4tr: Ammonia Er Transport, Diffusion | Ammonium [cytoplasm] ⇌ Ammonium [endoplasmic_reticulum] | several | - | - | -
WHTSTSTERONEtr: Omega Hydroxy Testosterone Transport | W Hydroxy Testosterone [cytoplasm] ⇌ W Hydroxy Testosterone [endoplasmic_reticulum] | several | - | - | -
PHCRMter: Phytoceramide Transport, Endoplasmatic Reticulum | Phytoceramide [cytoplasm] → Phytoceramide [endoplasmic_reticulum] | several | - | - | -
DHCRMter: Dihydroceramide Transport, Endoplasmatic Reticulum | Dihydroceramide [cytoplasm] → Dihydroceramide [endoplasmic_reticulum] | several | - | - | -
PHSPHINGStr: Phytosphingosine Transport, from Er to Cytosol (Flippase?) | Phytosphingosine [endoplasmic_reticulum] → Phytosphingosine [cytoplasm] | several | - | - | -
Rtotalter: Fatty Acid Intracellular Transport | R Total [cytoplasm] ⇌ R Total [endoplasmic_reticulum] | several | - | - | -
HMR_0020: HMR 0020 | Cholesterol Ester [cytoplasm] ⇌ Cholesterol Ester [endoplasmic_reticulum] | several | - | - | -
HMR_0462 | 1-Acyl-Sn-Glycero-3-Phosphocholine [cytoplasm] ⇌ 1-Acyl-Sn-Glycero-3-Phosphocholine [endoplasmic_reticulum] | several | - | - | -
HMR_0467: HMR 0467 | 1-Phosphatidyl-1D-Myo-Inositol [cytoplasm] ⇌ 1-Phosphatidyl-1D-Myo-Inositol [endoplasmic_reticulum] | several | - | - | -
HMR_0664 | Triacylglycerol-Ld-Pool [cytoplasm] ⇌ Triacylglycerol-Ld-Pool [endoplasmic_reticulum] | several | - | DAGLA or DAGLB | 10856719
HMR_1240 | 10,11-Dihydro-20-Trihydroxy-Leukotriene B4 [endoplasmic_reticulum] → 10,11-Dihydro-20-Trihydroxy-Leukotriene B4 [cytoplasm] | several | - | - | -
HMR_1252 | 20 Coenzyme A-20-Oxo-Leukotriene B4 [cytoplasm] ⇌ 20 Coenzyme A-20-Oxo-Leukotriene B4 [endoplasmic_reticulum] | several | - | - | -
HMR_1269 | 10,11-Dihydro-Ltb4 Coenzyme A [cytoplasm] → 10,11-Dihydro-Ltb4 Coenzyme A [endoplasmic_reticulum] | several | - | - | -
HMR_1311: HMR 1311 | Prostaglandin H2 [cytoplasm] ⇌ Prostaglandin H2 [endoplasmic_reticulum] | several | - | - | -
HMR_1392: Prostaglandin-Endoperoxide Synthase | 2 H+ [cytoplasm] + Prostaglandin G1 [cytoplasm] ⇌ H2O [endoplasmic_reticulum] + Prostaglandin H1 [cytoplasm] | several | 1.14.99.1 | PTGS2 or PTGS1 | -
HMR_2066 | Estrone-2,3-Quinone [cytoplasm] ⇌ Estrone-2,3-Quinone [endoplasmic_reticulum] | several | - | - | -
HMR_2081 | Estrone-3,4-Quinone [cytoplasm] ⇌ Estrone-3,4-Quinone [endoplasmic_reticulum] | several | - | - | -
HMR_2092 | 17Beta-Estradiol-3,4-Quinone [cytoplasm] ⇌ 17Beta-Estradiol-3,4-Quinone [endoplasmic_reticulum] | several | - | - | -
HMR_2103 | 17Beta-Estradiol-2,3-Quinone [cytoplasm] ⇌ 17Beta-Estradiol-2,3-Quinone [endoplasmic_reticulum] | several | - | - | -
HMR_2569: HMR 2569 | Timnodonic Acid C20:5, N-3 [cytoplasm] ⇌ Timnodonic Acid C20:5, N-3 [endoplasmic_reticulum] | several | - | - | -
HMR_5245 | VLDL (Very Low-Density Lipoprotein) [endoplasmic_reticulum] → VLDL (Very Low-Density Lipoprotein) [extracellular] | several | - | - | -
HMR_6629: HMR 6629 | Retinol [cytoplasm] ⇌ Retinol [endoplasmic_reticulum] | several | - | - | -
HMR_6797 | 3,3,5-Triiodo-L-Thyronine [cytoplasm] ⇌ 3,3,5-Triiodo-L-Thyronine [endoplasmic_reticulum] | several | - | - | -
HMR_6990 | Iodide [cytoplasm] ⇌ Iodide [endoplasmic_reticulum] | several | - | - | -
HMR_7257: HMR 7257 | Dolichyl Phosphate [endoplasmic_reticulum] → Dolichyl Phosphate [cytoplasm] | several | - | - | -
HMR_7944: HMR 7944 | Estrone 3-Sulfate [cytoplasm] ⇌ Estrone 3-Sulfate [endoplasmic_reticulum] | several | - | - | -
HMR_7947: HMR 7947 | Pregnenolone Sulfate [cytoplasm] ⇌ Pregnenolone Sulfate [endoplasmic_reticulum] | several | - | - | -
HMR_7949: HMR 7949 | Cholesterol Sulfate [cytoplasm] ⇌ Cholesterol Sulfate [endoplasmic_reticulum] | several | - | - | -
HMR_9177: HMR 9177 | 3Alpha-Hydroxy-5Beta-Androstan-17-One [cytoplasm] ⇌ 3Alpha-Hydroxy-5Beta-Androstan-17-One [endoplasmic_reticulum] | several | - | - | -
HMR_9625: HMR 9625 | 1,2-Diacylglycerol-Ld-Pe-Pool [endoplasmic_reticulum] → 1,2-Diacylglycerol-Ld-Pe-Pool [cytoplasm] | several | - | - | -
HMR_9627: HMR 9627 | Galactosyl Glucosyl Ceramide [endoplasmic_reticulum] ⇌ Galactosyl Glucosyl Ceramide [cytoplasm] | several | - | - | -
HMR_9634: HMR 9634 | Ethanolamine Phosphate [endoplasmic_reticulum] ⇌ Ethanolamine Phosphate [cytoplasm] | several | - | - | -
UDPGLCAter: UDPglca Endoplasmic Reticulum Transport via UMP Antiport | Uridine-5'-Monophosphate [cytoplasm] + Uridine-5'-Diphosphate-Glucuronate [endoplasmic_reticulum] ⇌ Uridine-5'-Diphosphate-Glucuronate [cytoplasm] + Uridine-5'-Monophosphate [endoplasmic_reticulum] | several | - | SLC35D1 | 11322953
UDPGLCter: UDP-Glc Endoplasmic Reticulum Transport via CMP Antiport | Uridine-5'-Diphosphate-Glucose [cytoplasm] + Uridine-5'-Monophosphate [endoplasmic_reticulum] ⇌ Uridine-5'-Monophosphate [cytoplasm] + Uridine-5'-Diphosphate-Glucose [endoplasmic_reticulum] | several | - | - | 10369669
UDPXYLter: UDP-Xyl Endoplasmic Reticular Transport via CMP Antiport | Uridine-5'-Monophosphate [endoplasmic_reticulum] + Uridine-5'-Diphosphate-Alpha-D-Xylose [cytoplasm] ⇌ Uridine-5'-Monophosphate [cytoplasm] + Uridine-5'-Diphosphate-Alpha-D-Xylose [endoplasmic_reticulum] | several | - | - | -
r0845: DrugMetabolite Transporter (Dmt) Tcdb:2.A.7.12.7 | Uridine-5'-Diphosphate-N-Acetyl-Alpha-D-Glucosamine [cytoplasm] + Uridine-5'-Monophosphate [endoplasmic_reticulum] → Uridine-5'-Monophosphate [cytoplasm] + Uridine-5'-Diphosphate-N-Acetyl-Alpha-D-Glucosamine [endoplasmic_reticulum] | several | - | SLC35A3 | 12759756, 17466261, 9759482
HMR_6385: HMR 6385 | Uridine-5'-Diphosphate-D-Galactose [cytoplasm] + Uridine-5'-Monophosphate [endoplasmic_reticulum] → Uridine-5'-Monophosphate [cytoplasm] + Uridine-5'-Diphosphate-D-Galactose [endoplasmic_reticulum] | several | - | SLC35A2 | 12759756